Pathway: Propanoate metabolism - Mesorhizobium ciceri CC1192
KEGG pathway mcic00640
Organism: Mesorhizobium ciceri CC1192 (Prokaryotes > Bacteria > Alphaproteobacteria > Mesorhizobium)
Genes are placed on KEGG's reference pathway by orthology. The organism may not use every step.
Class: Metabolism > Carbohydrate metabolism

## Propanoyl-CoA metabolism, propanoyl-CoA => succinyl-CoA (module M00741, complete in this genome)
Step 1: Propanoyl-CoA => (S)-Methylmalonyl-CoA. ATP + Propanoyl-CoA + HCO3- <=> ADP + Orthophosphate + (S)-Methylmalonyl-CoA (R01859, EC 6.4.1.3). Catalysed by propionyl-CoA carboxylase alpha subunit: A4R28_06215; propionyl-CoA carboxylase beta subunit: A4R28_08255.
Step 2: (S)-Methylmalonyl-CoA <=> (R)-Methylmalonyl-CoA. (R)-Methylmalonyl-CoA <=> (S)-Methylmalonyl-CoA (R02765, EC 5.1.99.1). Catalysed by methylmalonyl-CoA/ethylmalonyl-CoA epimerase: A4R28_10245.
Step 3: (R)-Methylmalonyl-CoA <=> Succinyl-CoA (R00833, EC 5.4.99.2). Catalysed by methylmalonyl-CoA mutase: A4R28_02510, A4R28_02515.

## Further reactions
* Propenoyl-CoA <=> 3-Hydroxypropionyl-CoA. 3-Hydroxypropionyl-CoA <=> Propenoyl-CoA + H2O (R03045, EC 4.2.1.17). Catalysed by enoyl-CoA hydratase: A4R28_28395; 3-hydroxyacyl-CoA dehydrogenase / enoyl-CoA hydratase / 3-hydroxybutyryl-CoA epimerase: A4R28_28580.
* 3-Oxopropanoate => Acetyl-CoA. 3-Oxopropanoate + CoA + NAD+ <=> Acetyl-CoA + CO2 + NADH + H+ (R00705, EC 1.2.1.18, 1.2.1.27). Catalysed by malonate-semialdehyde dehydrogenase (acetylating) / methylmalonate-semialdehyde dehydrogenase: A4R28_20530.
* 3-Oxopropanoate => Acetyl-CoA. 3-Oxopropanoate + CoA + NADP+ <=> Acetyl-CoA + CO2 + NADPH + H+ (R00706, EC 1.2.1.18). Catalysed by malonate-semialdehyde dehydrogenase (acetylating) / methylmalonate-semialdehyde dehydrogenase: A4R28_20530.
* Propanoyl-CoA <=> Propionyladenylate. Propionyladenylate + CoA <=> AMP + Propanoyl-CoA (R00926, EC 6.2.1.1, 6.2.1.17). Catalysed by acetyl-CoA synthetase: A4R28_22610; propionyl-CoA synthetase: prpE (A4R28_27260).
* Propionyladenylate <=> Propanoate. ATP + Propanoate <=> Diphosphate + Propionyladenylate (R01354, EC 6.2.1.1, 6.2.1.17). Catalysed by acetyl-CoA synthetase: A4R28_22610; propionyl-CoA synthetase: prpE.
* Thiamin diphosphate + 2-Oxobutanoate => 2-(alpha-Hydroxypropyl)thiamine diphosphate. 2-Oxobutanoate + Thiamin diphosphate <=> 2-(alpha-Hydroxypropyl)thiamine diphosphate + CO2 (R10996, EC 1.2.4.4). Catalysed by 2-oxoisovalerate dehydrogenase E1 component subunit alpha: A4R28_24000; 2-oxoisovalerate dehydrogenase E1 component subunit beta: A4R28_23995; 2-oxoisovalerate dehydrogenase E1 component: A4R28_27085.
* 2-(alpha-Hydroxypropyl)thiamine diphosphate + Enzyme N6-(lipoyl)lysine <=> Enzyme N6-(S-propyldihydrolipoyl)lysine + Thiamin diphosphate (R10997, EC 1.2.4.4). Catalysed by 2-oxoisovalerate dehydrogenase E1 component subunit alpha: A4R28_24000; 2-oxoisovalerate dehydrogenase E1 component subunit beta: A4R28_23995; 2-oxoisovalerate dehydrogenase E1 component: A4R28_27085.
* Enzyme N6-(S-propyldihydrolipoyl)lysine => Enzyme N6-(dihydrolipoyl)lysine + Propanoyl-CoA. Propanoyl-CoA + Enzyme N6-(dihydrolipoyl)lysine <=> CoA + Enzyme N6-(S-propyldihydrolipoyl)lysine (R10998, EC 2.3.1.168). Catalysed by 2-oxoisovalerate dehydrogenase E2 component (dihydrolipoyl transacylase): A4R28_23990.
* Enzyme N6-(dihydrolipoyl)lysine => Enzyme N6-(lipoyl)lysine. Enzyme N6-(dihydrolipoyl)lysine + NAD+ <=> Enzyme N6-(lipoyl)lysine + NADH + H+ (R07618, EC 1.8.1.4). Catalysed by dihydrolipoyl dehydrogenase: A4R28_08110, A4R28_23435, A4R28_23985.
* Propanoate <=> Propanoyl-CoA. Acetyl-CoA + Propanoate <=> Acetate + Propanoyl-CoA (R00928, EC 2.8.3.1). Catalysed by propionate CoA-transferase: A4R28_17365.
* Propanoate <=> Propanoyl phosphate. ATP + Propanoate <=> ADP + Propanoyl phosphate (R01353, EC 2.7.2.1). Catalysed by acetate kinase: A4R28_07885.
* Propenoyl-CoA => Propanoyl-CoA. Propanoyl-CoA + NADP+ <=> Propenoyl-CoA + NADPH + H+ (R00919, EC 1.3.1.-). Catalysed by acrylyl-CoA reductase (NADPH): A4R28_18020.
* 3-Oxopropanoate <=> beta-Alanine. L-Alanine + 3-Oxopropanoate <=> Pyruvate + beta-Alanine (R00907, EC 2.6.1.18). Catalysed by beta-alanine--pyruvate transaminase: A4R28_12170.
* beta-Alanine <=> 3-Oxopropanoate. beta-Alanine + 2-Oxoglutarate <=> 3-Oxopropanoate + L-Glutamate (R00908, EC 2.6.1.19). Catalysed by 4-aminobutyrate aminotransferase: A4R28_28175.
* Acetyl-CoA => Malonyl-CoA. ATP + Acetyl-CoA + HCO3- <=> ADP + Orthophosphate + Malonyl-CoA (R00742, EC 6.4.1.2). Catalysed by acetyl-CoA carboxylase, biotin carboxylase subunit: A4R28_00100, A4R28_08830; acetyl-CoA carboxylase carboxyl transferase subunit alpha: A4R28_19190; acetyl-CoA carboxylase carboxyl transferase subunit beta: A4R28_26110; acetyl-CoA carboxylase biotin carboxyl carrier protein: A4R28_00105, A4R28_08825.
* (S)-Methylmalonate semialdehyde => Propanoyl-CoA. (S)-Methylmalonate semialdehyde + CoA + NAD+ <=> Propanoyl-CoA + CO2 + NADH + H+ (R00935, EC 1.2.1.27). Catalysed by malonate-semialdehyde dehydrogenase (acetylating) / methylmalonate-semialdehyde dehydrogenase: A4R28_20530.
* Succinate <=> Succinyl-CoA. ATP + Succinate + CoA <=> ADP + Orthophosphate + Succinyl-CoA (R00405, EC 6.2.1.5). Catalysed by succinyl-CoA synthetase alpha subunit: A4R28_23460; succinyl-CoA synthetase beta subunit: sucC (A4R28_23470).
* (S)-Lactate <=> Lactoyl-CoA. Lactoyl-CoA + Propanoate <=> (S)-Lactate + Propanoyl-CoA (R01449, EC 2.8.3.1). Catalysed by propionate CoA-transferase: A4R28_17365.

## Modules complete in this genome
* Propanoyl-CoA metabolism, propanoyl-CoA => succinyl-CoA (M00741)
